Cardiolipin Biosynthesis CL(15:0/18:0/18:3(9Z,12Z,15Z)/20:4(8Z,11Z,14Z,17Z)) (SMP0097980, PW099003)

Organism: Drosophila melanogaster
Category: Metabolite Pathway / Metabolic

Description:
Cardiolipin (CL) is an important component of the inner mitochondrial membrane where it constitutes about 20% of the total lipid composition. It is essential for the optimal function of numerous enzymes that are involved in mitochondrial energy metabolism (Wikipedia). Cardiolipin biosynthesis occurs mainly in the mitochondria, but there also exists an alternative synthesis route for CDP-diacylglycerol that takes place in the endoplasmic reticulum. This second route may supplement this pathway. All membrane-localized enzymes are coloured dark green in the image. First, dihydroxyacetone phosphate (or glycerone phosphate) from glycolysis is used by the cytosolic enzyme glycerol-3-phosphate dehydrogenase [NAD(+)] to synthesize sn-glycerol 3-phosphate. Second, the mitochondrial outer membrane enzyme glycerol-3-phosphate acyltransferase esterifies an acyl-group to the sn-1 position of sn-glycerol 3-phosphate to form 1-acyl-sn-glycerol 3-phosphate (lysophosphatidic acid or LPA). Third, the enzyme 1-acyl-sn-glycerol-3-phosphate acyltransferase converts LPA into phosphatidic acid (PA or 1,2-diacyl-sn-glycerol 3-phosphate) by esterifying an acyl-group to the sn-2 position of the glycerol backbone. PA is then transferred to the inner mitochondrial membrane to continue cardiolipin synthesis. Fourth, magnesium-dependent phosphatidate cytidylyltransferase catalyzes the conversion of PA into CDP-diacylglycerol. Fifth, CDP-diacylglycerol--glycerol-3-phosphate 3-phosphatidyltransferase synthesizes phosphatidylglycerophosphate (PGP). Sixth, phosphatidylglycerophosphatase and protein-tyrosine phosphatase dephosphorylates PGP to form phosphatidylglycerol (PG). Last, cardiolipin synthase catalyzes the synthesis of cardiolipin by transferring a phosphatidyl group from a second CDP-diacylglycerol to PG. It requires a divalent metal cation cofactor.

Steps:
1. NADH + Dihydroxyacetone phosphate + Hydrogen Ion => NAD + Glycerol 3-phosphate; enzyme: Glycerol-3-phosphate dehydrogenase [NAD(+)], cytoplasmic (Gpdh)
2. Pentadecanoyl-CoA + Glycerol 3-phosphate => Coenzyme A + LPA(15:0/0:0); enzyme: BcDNA.GH07066 (mino)
3. Stearoyl-CoA + LPA(15:0/0:0) => PA(15:0/18:0) + Coenzyme A; enzyme: 1-acyl-sn-glycerol-3-phosphate acyltransferase (Agpat1)
4. Transport: PA(15:0/18:0) [Mitochondrial Outer Membrane] => PA(15:0/18:0) [Mitochondrial Inner Membrane]
5. PA(15:0/18:0) + Cytidine triphosphate => CDP-DG(15:0/18:0) + Pyrophosphate; enzyme: Phosphatidate cytidylyltransferase (CdsA-RA); EC 2.7.7.41
6. CDP-DG(15:0/18:0) + Glycerol 3-phosphate => Cytidine monophosphate + PGP(15:0/18:0); enzyme: CDP-diacylglycerol--glycerol-3-phosphate 3-phosphatidyltransferase (PL D); EC 2.7.8.5
7. Water + PGP(15:0/18:0) => PG(15:0/18:0) + Phosphate; enzyme: Phosphatidylglycerophosphatase and protein-tyrosine phosphatase 1 (PTPMT1)
8. CDP-DG(18:3(9Z,12Z,15Z)/20:4(8Z,11Z,14Z,17Z)) + PG(15:0/18:0) => Cytidine monophosphate + CL(15:0/18:0/18:3(9Z,12Z,15Z)/20:4(8Z,11Z,14Z,17Z)); enzyme: Probable cardiolipin synthase (CMP-forming) (CLS)

Linked pathways:
Glycolysis via Dihydroxyacetone phosphate

Proteins:
Phosphatidate cytidylyltransferase (CdsA-RA, B6IDT4); BcDNA.GH07066 (mino, Q9Y137); 1-acyl-sn-glycerol-3-phosphate acyltransferase (Agpat1, Q9VYJ4); Glycerol-3-phosphate dehydrogenase [NAD(+)], cytoplasmic (Gpdh, Q9VML0); CDP-diacylglycerol--glycerol-3-phosphate 3-phosphatidyltransferase (PL D, Q9VE36); Phosphatidylglycerophosphatase and protein-tyrosine phosphatase 1 (PTPMT1, Q9VCI6); Probable cardiolipin synthase (CMP-forming) (CLS, Q9VBN4)

Metabolites:
CDP-DG(15:0/18:0); CDP-DG(18:3(9Z,12Z,15Z)/20:4(8Z,11Z,14Z,17Z)); CL(15:0/18:0/18:3(9Z,12Z,15Z)/20:4(8Z,11Z,14Z,17Z)); Coenzyme A; Cytidine monophosphate; Cytidine triphosphate; Dihydroxyacetone phosphate; Glycerol 3-phosphate; Hydrogen Ion; LPA(15:0/0:0); NAD; NADH; PA(15:0/18:0); PG(15:0/18:0); PGP(15:0/18:0); Pentadecanoyl-CoA; Phosphate; Pyrophosphate; Stearoyl-CoA; Water

References:
PMID 21676256, PMID 22409430, PMID 21985965, PMID 10731132, PMID 12537568, PMID 12537572